# Microbial metabolism in diverse environments - Bifidobacterium animalis RH
KEGG pathway banm01120
Organism: Bifidobacterium animalis RH (Prokaryotes > Bacteria > Actinomycetota > Bifidobacterium)
Genes are placed on KEGG's reference pathway by orthology. The organism may not use every step.
Class: Pathway map

## Pentose phosphate pathway (Pentose phosphate cycle) (module M00004, complete in this genome)
Step 1: beta-D-Glucose 6-phosphate <=> D-Glucono-1,5-lactone 6-phosphate. beta-D-Glucose 6-phosphate + NADP+ <=> D-Glucono-1,5-lactone 6-phosphate + NADPH + H+ (R02736, EC 1.1.1.363, 1.1.1.49). Catalysed by glucose-6-phosphate 1-dehydrogenase: EN10_05260. Alternatively: beta-D-Glucose 6-phosphate + NAD+ <=> D-Glucono-1,5-lactone 6-phosphate + NADH + H+ (R10907, EC 1.1.1.363). Catalysed by glucose-6-phosphate 1-dehydrogenase: EN10_05260.
Step 2: D-Glucono-1,5-lactone 6-phosphate <=> 6-Phospho-D-gluconate. D-Glucono-1,5-lactone 6-phosphate + H2O <=> 6-Phospho-D-gluconate (R02035, EC 3.1.1.31). Catalysed by 6-phosphogluconolactonase: EN10_05270.
Step 3: 6-Phospho-D-gluconate <=> D-Ribulose 5-phosphate. 6-Phospho-D-gluconate + NADP+ <=> D-Ribulose 5-phosphate + CO2 + NADPH + H+ (R01528, EC 1.1.1.44). Catalysed by 6-phosphogluconate dehydrogenase: EN10_05275. Alternatively: 6-Phospho-D-gluconate + NAD+ <=> D-Ribulose 5-phosphate + CO2 + NADH + H+ (R10221, EC 1.1.1.343). Catalysed by 6-phosphogluconate dehydrogenase: EN10_05275.
Step 4: D-Ribulose 5-phosphate <=> D-Xylulose 5-phosphate (R01529, EC 5.1.3.1). Catalysed by ribulose-phosphate 3-epimerase: EN10_04015.
Step 5: From the product of step 3: D-Ribulose 5-phosphate <=> D-Ribose 5-phosphate. D-Ribose 5-phosphate <=> D-Ribulose 5-phosphate (R01056, EC 5.3.1.6). Catalysed by ribose 5-phosphate isomerase A: EN10_02135.
Step 6: D-Ribose 5-phosphate + D-Xylulose 5-phosphate <=> Sedoheptulose 7-phosphate + D-Glyceraldehyde 3-phosphate. Sedoheptulose 7-phosphate + D-Glyceraldehyde 3-phosphate <=> D-Ribose 5-phosphate + D-Xylulose 5-phosphate (R01641, EC 2.2.1.1). Catalysed by transketolase: EN10_04270.
Step 7: Sedoheptulose 7-phosphate + D-Glyceraldehyde 3-phosphate <=> D-Erythrose 4-phosphate + D-Fructose 6-phosphate (R08575, EC 2.2.1.2). Catalysed by transaldolase: EN10_04275.
Step 8: D-Erythrose 4-phosphate + D-Xylulose 5-phosphate <=> D-Fructose 6-phosphate + D-Glyceraldehyde 3-phosphate. D-Fructose 6-phosphate + D-Glyceraldehyde 3-phosphate <=> D-Erythrose 4-phosphate + D-Xylulose 5-phosphate (R01067, EC 2.2.1.1). Catalysed by transketolase: EN10_04270.
Step 9: D-Fructose 6-phosphate <=> alpha-D-Glucose 6-phosphate. alpha-D-Glucose 6-phosphate <=> D-Fructose 6-phosphate (R13199, EC 5.3.1.9). Catalysed by glucose-6-phosphate isomerase: EN10_01490.
Step 10: alpha-D-Glucose 6-phosphate <=> beta-D-Glucose 6-phosphate (R02739, EC 5.3.1.9). Catalysed by glucose-6-phosphate isomerase: EN10_01490.

## Phosphate acetyltransferase-acetate kinase pathway, acetyl-CoA => acetate (module M00579, complete in this genome)
Step 1: Acetyl-CoA <=> Acetyl phosphate. Acetyl-CoA + Orthophosphate <=> CoA + Acetyl phosphate (R00230, EC 2.3.1.8). Catalysed by phosphate acetyltransferase: EN10_04930.
Step 2: Acetyl phosphate <=> Acetate. ATP + Acetate <=> ADP + Acetyl phosphate (R00315, EC 2.7.2.1). Catalysed by acetate kinase: EN10_04935.

## Reductive pentose phosphate cycle (Calvin cycle) (module M00165, partly present)
Step 1: CO2 + D-Ribulose 1,5-bisphosphate <=> 3-Phospho-D-glycerate. Reaction R00024. No gene is listed for this step.
Step 2: 3-Phospho-D-glycerate <=> 3-Phospho-D-glyceroyl phosphate. ATP + 3-Phospho-D-glycerate <=> ADP + 3-Phospho-D-glyceroyl phosphate (R01512, EC 2.7.2.3). Catalysed by phosphoglycerate kinase: pgk (EN10_04315).
Step 3: 3-Phospho-D-glyceroyl phosphate <=> D-Glyceraldehyde 3-phosphate. D-Glyceraldehyde 3-phosphate + Orthophosphate + NAD+ <=> 3-Phospho-D-glyceroyl phosphate + NADH + H+ (R01061, EC 1.2.1.12). Catalysed by glyceraldehyde 3-phosphate dehydrogenase (phosphorylating): EN10_05890.
Step 4: D-Glyceraldehyde 3-phosphate <=> Glycerone phosphate (R01015, EC 5.3.1.1). Catalysed by triosephosphate isomerase (TIM): EN10_04310.
Step 5: D-Glyceraldehyde 3-phosphate + Glycerone phosphate <=> D-Fructose 1,6-bisphosphate. D-Fructose 1,6-bisphosphate <=> Glycerone phosphate + D-Glyceraldehyde 3-phosphate (R01068, EC 4.1.2.13). Catalysed by fructose-bisphosphate aldolase, class II: EN10_00655.
Step 6: D-Fructose 1,6-bisphosphate <=> D-Fructose 6-phosphate. Reaction R00762. No gene is listed for this step.
Step 7: D-Fructose 6-phosphate + D-Glyceraldehyde 3-phosphate <=> D-Erythrose 4-phosphate + D-Xylulose 5-phosphate. Reaction R01067 (EN10_04270), as in step 8 of module M00004.
Step 8: D-Erythrose 4-phosphate + Glycerone phosphate <=> Sedoheptulose 1,7-bisphosphate. Sedoheptulose 1,7-bisphosphate <=> Glycerone phosphate + D-Erythrose 4-phosphate (R01829, EC 4.1.2.13). Catalysed by fructose-bisphosphate aldolase, class II: EN10_00655.
Step 9: From the product of step 7: D-Erythrose 4-phosphate + D-Fructose 6-phosphate <=> Sedoheptulose 7-phosphate + D-Glyceraldehyde 3-phosphate. Reaction R08575 (EN10_04275), as in step 7 of module M00004.
Step 10: From the product of step 8: Sedoheptulose 1,7-bisphosphate <=> Sedoheptulose 7-phosphate. Reaction R01845. No gene is listed for this step.
Step 11: Sedoheptulose 7-phosphate + D-Glyceraldehyde 3-phosphate <=> D-Ribose 5-phosphate + D-Xylulose 5-phosphate. Reaction R01641 (EN10_04270), as in step 6 of module M00004.
Step 12: D-Ribose 5-phosphate <=> D-Ribulose 5-phosphate. Reaction R01056 (EN10_02135), as in step 5 of module M00004.
Step 13: From the product of step 11: D-Xylulose 5-phosphate <=> D-Ribulose 5-phosphate. Reaction R01529 (EN10_04015), as in step 4 of module M00004.
Step 14: D-Ribulose 5-phosphate <=> D-Ribulose 1,5-bisphosphate. Reaction R01523. No gene is listed for this step.

## Further reactions
  Acetyl-CoA <=> Malonyl-CoA. ATP + Acetyl-CoA + HCO3- <=> ADP + Orthophosphate + Malonyl-CoA (R00742, EC 6.4.1.2). Catalysed by acetyl-CoA/propionyl-CoA/long-chain acyl-CoA carboxylase, biotin carboxylase, biotin carboxyl carrier protein: EN10_00725, EN10_01600.
  Propanoyl-CoA <=> (S)-Methylmalonyl-CoA. ATP + Propanoyl-CoA + HCO3- <=> ADP + Orthophosphate + (S)-Methylmalonyl-CoA (R01859, EC 6.4.1.3). Catalysed by propionyl-CoA carboxylase beta subunit: EN10_01605; acetyl-CoA/propionyl-CoA/long-chain acyl-CoA carboxylase, biotin carboxylase, biotin carboxyl carrier protein: EN10_00725, EN10_01600.
  Succinate <=> Fumarate. Quinone + Succinate <=> Hydroquinone + Fumarate (R02164, EC 1.3.5.1). Catalysed by succinate dehydrogenase flavoprotein subunit: EN10_05410; succinate dehydrogenase iron-sulfur subunit: EN10_05415.
  Acetaldehyde <=> Acetyl-CoA. Acetaldehyde + CoA + NAD+ <=> Acetyl-CoA + NADH + H+ (R00228, EC 1.2.1.10). Catalysed by acetaldehyde dehydrogenase / alcohol dehydrogenase: EN10_01915.
  Phosphoenolpyruvate <=> Oxaloacetate. Orthophosphate + Oxaloacetate <=> H2O + Phosphoenolpyruvate + CO2 (R00345, EC 4.1.1.31). Catalysed by phosphoenolpyruvate carboxylase: EN10_00355.
  Succinate <=> Succinyl-CoA. ATP + Succinate + CoA <=> ADP + Orthophosphate + Succinyl-CoA (R00405, EC 6.2.1.5). Catalysed by succinyl-CoA synthetase alpha subunit: EN10_04135; succinyl-CoA synthetase beta subunit: EN10_04140.
  2-Oxoglutarate <=> Isocitrate. Isocitrate + NADP+ <=> 2-Oxoglutarate + CO2 + NADPH + H+ (R00267, EC 1.1.1.42). Catalysed by isocitrate dehydrogenase: EN10_03900.
  Isocitrate <=> cis-Aconitate. Isocitrate <=> cis-Aconitate + H2O (R01900, EC 4.2.1.3). Catalysed by aconitate hydratase A / 2-methylisocitrate dehydratase: acnA (EN10_05750).
  cis-Aconitate <=> Citrate. Citrate <=> cis-Aconitate + H2O (R01325, EC 4.2.1.3). Catalysed by aconitate hydratase A / 2-methylisocitrate dehydratase: acnA.
  Oxaloacetate + Acetyl-CoA <=> Citrate. Citrate + CoA <=> Acetyl-CoA + H2O + Oxaloacetate (R00351, EC 2.3.3.1). Catalysed by citrate synthase: EN10_02740.
  Isocitrate <=> Oxalosuccinate. Isocitrate + NADP+ <=> Oxalosuccinate + NADPH + H+ (R01899, EC 1.1.1.42). Catalysed by isocitrate dehydrogenase: EN10_03900.
  Oxalosuccinate <=> 2-Oxoglutarate. Oxalosuccinate <=> 2-Oxoglutarate + CO2 (R00268, EC 1.1.1.42). Catalysed by isocitrate dehydrogenase: EN10_03900.
  2-Oxoglutarate <=> L-Glutamate. L-Glutamate + NADP+ + H2O <=> 2-Oxoglutarate + Ammonia + NADPH + H+ (R00248, EC 1.4.1.13, 1.4.1.4). Catalysed by glutamate dehydrogenase (NADP+): EN10_00050; glutamate synthase (NADPH) large chain: EN10_04525; glutamate synthase (NADPH) small chain: gltD (EN10_04520).
  2-Phospho-D-glycerate <=> Phosphoenolpyruvate. 2-Phospho-D-glycerate <=> Phosphoenolpyruvate + H2O (R00658, EC 4.2.1.11). Catalysed by enolase 1/2/3: eno (EN10_05155).
  Formate + Tetrahydrofolate <=> 10-Formyltetrahydrofolate. Tetrahydrofolate + Formate + ATP <=> ADP + Orthophosphate + 10-Formyltetrahydrofolate (R00943, EC 6.3.4.3). Catalysed by formate--tetrahydrofolate ligase: EN10_01165.
  10-Formyltetrahydrofolate <=> 5,10-Methenyltetrahydrofolate. 5,10-Methenyltetrahydrofolate + H2O <=> 10-Formyltetrahydrofolate + H+ (R01655, EC 3.5.4.9). Catalysed by methylenetetrahydrofolate dehydrogenase (NADP+) / methenyltetrahydrofolate cyclohydrolase: EN10_05015.
  5,10-Methenyltetrahydrofolate <=> 5,10-Methylenetetrahydrofolate. 5,10-Methylenetetrahydrofolate + NADP+ <=> 5,10-Methenyltetrahydrofolate + NADPH (R01220, EC 1.5.1.5). Catalysed by methylenetetrahydrofolate dehydrogenase (NADP+) / methenyltetrahydrofolate cyclohydrolase: EN10_05015.
  5,10-Methylenetetrahydrofolate <=> 5-Methyltetrahydrofolate. 5-Methyltetrahydrofolate + NAD+ <=> 5,10-Methylenetetrahydrofolate + NADH + H+ (R07168, EC 1.5.1.54). Catalysed by methylenetetrahydrofolate reductase (NADH): EN10_04480.
  L-Aspartate <=> 4-Phospho-L-aspartate. ATP + L-Aspartate <=> ADP + 4-Phospho-L-aspartate (R00480, EC 2.7.2.4). Catalysed by aspartate kinase: EN10_01090.
  4-Phospho-L-aspartate <=> L-Aspartate 4-semialdehyde. L-Aspartate 4-semialdehyde + Orthophosphate + NADP+ <=> 4-Phospho-L-aspartate + NADPH + H+ (R02291, EC 1.2.1.11). Catalysed by aspartate-semialdehyde dehydrogenase: EN10_01100.
  L-Ribulose 5-phosphate <=> D-Xylulose 5-phosphate (R05850, EC 5.1.3.4). Catalysed by L-ribulose-5-phosphate 4-epimerase: EN10_00340.
  (Z)-But-2-ene-1,2,3-tricarboxylate <=> (2S,3R)-3-Hydroxybutane-1,2,3-tricarboxylate. (2S,3R)-3-Hydroxybutane-1,2,3-tricarboxylate <=> (Z)-But-2-ene-1,2,3-tricarboxylate + H2O (R04425, EC 4.2.1.99). Catalysed by aconitate hydratase A / 2-methylisocitrate dehydratase: acnA.
  Pyruvate <=> Phosphoenolpyruvate. ATP + Pyruvate <=> ADP + Phosphoenolpyruvate (R00200, EC 2.7.1.40). Catalysed by pyruvate kinase: EN10_04990.
  Pyruvate <=> Acetyl-CoA. Pyruvate + CoA + NAD+ <=> Acetyl-CoA + CO2 + NADH + H+ (R00209, EC 1.2.1.104). Catalysed by dihydrolipoyl dehydrogenase: EN10_03560.
  Pyruvate <=> Acetyl-CoA. Acetyl-CoA + Formate <=> CoA + Pyruvate (R00212, EC 2.3.1.54). Catalysed by formate C-acetyltransferase: EN10_05485.
  L-Glutamate <=> L-Glutamine. 2 L-Glutamate + NADP+ <=> L-Glutamine + 2-Oxoglutarate + NADPH + H+ (R00114, EC 1.4.1.13). Catalysed by glutamate synthase (NADPH) large chain: EN10_04525; glutamate synthase (NADPH) small chain: gltD.
  2-Oxoglutarate <=> Succinyl-CoA. 2-Oxoglutarate + CoA + NAD+ <=> Succinyl-CoA + CO2 + NADH + H+ (R08549, EC 1.2.1.105). Catalysed by dihydrolipoyl dehydrogenase: EN10_03560.
  L-Glutamate <=> L-Glutamyl-tRNA(Glu). tRNA(Glu) + L-Glutamate + ATP <=> L-Glutamyl-tRNA(Glu) + Diphosphate + AMP (R05578, EC 6.1.1.17). Catalysed by glutamyl-tRNA synthetase: EN10_01205.
  3-Phospho-D-glycerate <=> 3-Phosphonooxypyruvate. 3-Phospho-D-glycerate + NAD+ <=> 3-Phosphonooxypyruvate + NADH + H+ (R01513, EC 1.1.1.95). Catalysed by D-3-phosphoglycerate dehydrogenase / 2-oxoglutarate reductase: EN10_06140.
  D-Fructose 6-phosphate <=> D-Erythrose 4-phosphate. D-Fructose 6-phosphate + Orthophosphate <=> Acetyl phosphate + D-Erythrose 4-phosphate + H2O (R00761, EC 4.1.2.22). Catalysed by xylulose-5-phosphate/fructose-6-phosphate phosphoketolase: EN10_04925.
  D-Ribose 5-phosphate <=> 5-Phospho-alpha-D-ribose 1-diphosphate. ATP + D-Ribose 5-phosphate <=> AMP + 5-Phospho-alpha-D-ribose 1-diphosphate (R01049, EC 2.7.6.1). Catalysed by ribose-phosphate pyrophosphokinase: EN10_03765, EN10_07580.
  2-Phospho-D-glycerate <=> 3-Phospho-D-glycerate (R01518, EC 5.4.2.11). Catalysed by 2,3-bisphosphoglycerate-dependent phosphoglycerate mutase: EN10_02265, EN10_03815.
  alpha-D-Glucose 6-phosphate <=> beta-D-Fructose 6-phosphate (R02740, EC 5.3.1.9). Catalysed by glucose-6-phosphate isomerase: EN10_01490.
  L-Aspartate 4-semialdehyde <=> (2S,4S)-4-Hydroxy-2,3,4,5-tetrahydrodipicolinate. L-Aspartate 4-semialdehyde + Pyruvate <=> (2S,4S)-4-Hydroxy-2,3,4,5-tetrahydrodipicolinate + H2O (R10147, EC 4.3.3.7). Catalysed by 4-hydroxy-tetrahydrodipicolinate synthase: EN10_06730.
  Ammonia <=> L-Glutamine. ATP + L-Glutamate + Ammonia <=> ADP + Orthophosphate + L-Glutamine (R00253, EC 6.3.1.2). Catalysed by glutamine synthetase: EN10_03550, EN10_06185.
  O-Succinyl-L-homoserine + Hydrogen sulfide <=> L-Homocysteine + Succinate (R01288, EC 2.5.1.48). Catalysed by cystathionine gamma-synthase: EN10_02865.
  D-Glucose 1-phosphate <=> UDP-glucose. UTP + D-Glucose 1-phosphate <=> Diphosphate + UDP-glucose (R00289, EC 2.7.7.9). Catalysed by UTP--glucose-1-phosphate uridylyltransferase: EN10_04100.
  UDP-glucose <=> UDP-glucuronate. UDP-glucose + H2O + 2 NAD+ <=> UDP-glucuronate + 2 NADH + 2 H+ (R00286, EC 1.1.1.22). Catalysed by UDPglucose 6-dehydrogenase: EN10_07025.
  O-Phospho-L-serine <=> L-Serine. O-Phospho-L-serine + H2O <=> L-Serine + Orthophosphate (R00582, EC 3.1.3.3). Catalysed by phosphoserine phosphatase: EN10_03235.
  Ethanol <=> Acetaldehyde. Ethanol + NAD+ <=> Acetaldehyde + NADH + H+ (R00754, EC 1.1.1.1). Catalysed by acetaldehyde dehydrogenase / alcohol dehydrogenase: EN10_01915.
  D-Fructose 1-phosphate <=> Glycerone phosphate. D-Fructose 1-phosphate <=> Glycerone phosphate + D-Glyceraldehyde (R02568, EC 4.1.2.13). Catalysed by fructose-bisphosphate aldolase, class II: EN10_00655.
  alpha-D-Glucose <=> beta-D-Glucose (R01602, EC 5.1.3.3). Catalysed by aldose 1-epimerase: EN10_05905.
  beta-D-Glucose <=> beta-D-Glucose 6-phosphate. Polyphosphate + beta-D-Glucose <=> Polyphosphate + beta-D-Glucose 6-phosphate (R02187, EC 2.7.1.63). Catalysed by polyphosphate glucokinase: EN10_03510.
  alpha-D-Glucose <=> alpha-D-Glucose 6-phosphate. Polyphosphate + alpha-D-Glucose <=> Polyphosphate + alpha-D-Glucose 6-phosphate (R02189, EC 2.7.1.63). Catalysed by polyphosphate glucokinase: EN10_03510.
  D-Glucose 1-phosphate <=> alpha-D-Glucose 6-phosphate (R00959, EC 5.4.2.2). Catalysed by phosphoglucomutase: EN10_02160.
  Butanal <=> Butanoyl-CoA. Butanal + CoA + NAD+ <=> Butanoyl-CoA + NADH + H+ (R01172, EC 1.2.1.10). Catalysed by acetaldehyde dehydrogenase / alcohol dehydrogenase: EN10_01915.
  L-Homoserine <=> O-Phospho-L-homoserine. ATP + L-Homoserine <=> ADP + O-Phospho-L-homoserine (R01771, EC 2.7.1.39). Catalysed by homoserine kinase: EN10_07155.
  O-Phospho-L-homoserine <=> L-Threonine. O-Phospho-L-homoserine + H2O <=> L-Threonine + Orthophosphate (R01466, EC 4.2.3.1). Catalysed by threonine synthase: EN10_03745.
  L-Threonine <=> Glycine. L-Threonine <=> Glycine + Acetaldehyde (R00751, EC 4.1.2.48). Catalysed by threonine aldolase: EN10_03130.
  L-Homoserine <=> L-Aspartate 4-semialdehyde. L-Homoserine + NAD+ <=> L-Aspartate 4-semialdehyde + NADH + H+ (R01773, EC 1.1.1.3). Catalysed by homoserine dehydrogenase: EN10_07160.
  L-Homoserine <=> L-Aspartate 4-semialdehyde. L-Homoserine + NADP+ <=> L-Aspartate 4-semialdehyde + NADPH + H+ (R01775, EC 1.1.1.3). Catalysed by homoserine dehydrogenase: EN10_07160.
  L-Homoserine <=> O-Succinyl-L-homoserine. Succinyl-CoA + L-Homoserine <=> CoA + O-Succinyl-L-homoserine (R01777, EC 2.3.1.46). Catalysed by homoserine O-succinyltransferase/O-acetyltransferase: EN10_07265.
  (S)-Lactate <=> Pyruvate. (S)-Lactate + NAD+ <=> Pyruvate + NADH + H+ (R00703, EC 1.1.1.27). Catalysed by L-lactate dehydrogenase: EN10_01630, EN10_06165.
  N-Succinyl-LL-2,6-diaminoheptanedioate <=> LL-2,6-Diaminoheptanedioate. N-Succinyl-LL-2,6-diaminoheptanedioate + H2O <=> Succinate + LL-2,6-Diaminoheptanedioate (R02734, EC 3.5.1.18). Catalysed by succinyl-diaminopimelate desuccinylase: EN10_01525.
  LL-2,6-Diaminoheptanedioate <=> meso-2,6-Diaminoheptanedioate (R02735, EC 5.1.1.7). Catalysed by diaminopimelate epimerase: EN10_06405.
  meso-2,6-Diaminoheptanedioate <=> L-Lysine. meso-2,6-Diaminoheptanedioate <=> L-Lysine + CO2 (R00451, EC 4.1.1.20). Catalysed by diaminopimelate decarboxylase: EN10_07165.
  2-Carboxy-2,5-dihydro-5-oxofuran-2-acetate <=> 2-Oxo-2,3-dihydrofuran-5-acetate. 2-Carboxy-2,5-dihydro-5-oxofuran-2-acetate <=> 2-Oxo-2,3-dihydrofuran-5-acetate + CO2 (R03470, EC 4.1.1.44). Catalysed by 4-carboxymuconolactone decarboxylase: EN10_00585, EN10_04375.
  O-Phospho-L-serine <=> 3-Phosphonooxypyruvate. O-Phospho-L-serine + 2-Oxoglutarate <=> 3-Phosphonooxypyruvate + L-Glutamate (R04173, EC 2.6.1.52). Catalysed by phosphoserine aminotransferase: EN10_02300.
  2,3,4,5-Tetrahydrodipicolinate <=> (2S,4S)-4-Hydroxy-2,3,4,5-tetrahydrodipicolinate. 2,3,4,5-Tetrahydrodipicolinate + NAD+ + H2O <=> (2S,4S)-4-Hydroxy-2,3,4,5-tetrahydrodipicolinate + NADH + H+ (R04198, EC 1.17.1.8). Catalysed by 4-hydroxy-tetrahydrodipicolinate reductase: EN10_06735.
  2,3,4,5-Tetrahydrodipicolinate <=> (2S,4S)-4-Hydroxy-2,3,4,5-tetrahydrodipicolinate. 2,3,4,5-Tetrahydrodipicolinate + NADP+ + H2O <=> (2S,4S)-4-Hydroxy-2,3,4,5-tetrahydrodipicolinate + NADPH + H+ (R04199, EC 1.17.1.8). Catalysed by 4-hydroxy-tetrahydrodipicolinate reductase: EN10_06735.
  2,3,4,5-Tetrahydrodipicolinate <=> N-Succinyl-2-L-amino-6-oxoheptanedioate. Succinyl-CoA + 2,3,4,5-Tetrahydrodipicolinate + H2O <=> CoA + N-Succinyl-2-L-amino-6-oxoheptanedioate (R04365, EC 2.3.1.117). Catalysed by 2,3,4,5-tetrahydropyridine-2,6-dicarboxylate N-succinyltransferase: EN10_02750.
  N-Succinyl-LL-2,6-diaminoheptanedioate <=> N-Succinyl-2-L-amino-6-oxoheptanedioate. N-Succinyl-LL-2,6-diaminoheptanedioate + 2-Oxoglutarate <=> N-Succinyl-2-L-amino-6-oxoheptanedioate + L-Glutamate (R04475, EC 2.6.1.17). Catalysed by acetylornithine/N-succinyldiaminopimelate aminotransferase: EN10_03665.
  Chloroacetic acid <=> Glycolate. Chloroacetic acid + H2O <=> Glycolate + Hydrochloric acid (R05287, EC 3.8.1.2). Catalysed by 2-haloacid dehalogenase: EN10_00520, EN10_02440.
  trans-3-Chloro-2-propene-1-ol <=> trans-3-Chloroallyl aldehyde. trans-3-Chloro-2-propene-1-ol + NAD+ <=> trans-3-Chloroallyl aldehyde + NADH + H+ (R05233, EC 1.1.1.1). Catalysed by acetaldehyde dehydrogenase / alcohol dehydrogenase: EN10_01915.
  cis-3-Chloro-2-propene-1-ol <=> cis-3-Chloroallyl aldehyde. cis-3-Chloro-2-propene-1-ol + NAD+ <=> cis-3-Chloroallyl aldehyde + NADH + H+ (R05234, EC 1.1.1.1). Catalysed by acetaldehyde dehydrogenase / alcohol dehydrogenase: EN10_01915.
  1-Hydroxymethylnaphthalene <=> 1-Naphthaldehyde. 1-Hydroxymethylnaphthalene + NAD+ <=> 1-Naphthaldehyde + NADH + H+ (R06917, EC 1.1.1.1). Catalysed by acetaldehyde dehydrogenase / alcohol dehydrogenase: EN10_01915.
  (2-Naphthyl)methanol <=> 2-Naphthaldehyde. (2-Naphthyl)methanol + NAD+ <=> 2-Naphthaldehyde + NADH + H+ (R06927, EC 1.1.1.1). Catalysed by acetaldehyde dehydrogenase / alcohol dehydrogenase: EN10_01915.

## Modules complete in this genome
  Pentose phosphate pathway (Pentose phosphate cycle) (M00004)
  Pentose phosphate pathway, oxidative phase, glucose-6P => ribulose-5P (M00006)
  Pentose phosphate pathway, non-oxidative phase, fructose-6P => ribose-5P (M00007)
  Phosphate acetyltransferase-acetate kinase pathway, acetyl-CoA => acetate (M00579)
